Ubiquinone and other terpenoid-quinone biosynthesis in Escherichia coli KTE98
Subsystem of AGORA2 Escherichia coli KTE98, a genome-scale metabolic model of Escherichia coli KTE98, version 2.01. It holds 28 reactions and 19 genes.

1. oxidoreductase, EC 1.14.13.-
   2-Octaprenyl-3-methyl-6-methoxy-1,4-benzoquinone + Nicotinamide adenine dinucleotide phosphate - reduced + O2 => Water + Nicotinamide adenine dinucleotide phosphate + 2-Octaprenyl-3-methyl-5-hydroxy-6-methoxy-1,4-benzoquinone  (cytosol)
   Genes: 1182698.3.4536_16.peg

2. 3-demethylubiquinone-9 3-o-methyltransferase, EC 2.1.1.64
   S-Adenosyl-L-methionine + 2-Octaprenyl-3-methyl-5-hydroxy-6-methoxy-1,4-benzoquinone <=> S-Adenosyl-L-homocysteine + Ubiquinone-8  (cytosol)
   Genes: 1182698.3.2905_11.peg or 1182698.3.2905_11.peg

3. S-adenosylmethione,2-demthylmenaquinone methyltransferase (menaquinone 7)
   S-Adenosyl-L-homocysteine + Menaquinol 7 + Nicotinamide adenine dinucleotide phosphate => 2-Demethylmenaquinone 7 + S-Adenosyl-L-methionine + Nicotinamide adenine dinucleotide phosphate - reduced  (cytosol)

4. 1,4-dihydroxy-2-naphthoate polyprenyltransferase, EC 2.5.1.74
   2-Demethylmenaquinone 7 + Carbon dioxide + Nicotinamide adenine dinucleotide - reduced + Diphosphate => 1,4-Dihydroxy-2-naphthoate + all-trans-Heptaprenyl diphosphate + Nicotinamide adenine dinucleotide  (cytosol)

5. 1,4-dihydroxy-2-naphthoate octaprenyltransferase
   1,4-Dihydroxy-2-naphthoate + all-trans-Octaprenyl diphosphate => 2-Demethylmenaquinone 8 + Carbon dioxide + proton + Diphosphate  (cytosol)
   Genes: 1182698.3.950.peg

6. S-adenosylmethione:2-demthylmenaquinone methyltransferase (menaquinone 8)
   2-Demethylmenaquinone 8 + S-Adenosyl-L-methionine <=> S-Adenosyl-L-homocysteine + proton + Menaquinone 8  (cytosol)
   Genes: 1182698.3.1094.peg

7. 1,4-dihydroxy-2-naphthoate octaprenyltransferase, EC 2.5.1.74
   1,4-Dihydroxy-2-naphthoate + proton + all-trans-Octaprenyl diphosphate => 2-Demethylmenaquinol 8 + Carbon dioxide + Diphosphate  (cytosol)

8. S-adenosylmethione:2-demthylmenaquinole methyltransferase (menaquinone 8), EC 2.1.1.163
   2-Demethylmenaquinol 8 + S-Adenosyl-L-methionine => S-Adenosyl-L-homocysteine + proton + Menaquinol 8  (cytosol)

9. 3-Dimethylubiquinonol 3-methyltransferase, EC 2.1.1.64
   2-Octaprenyl-3-methyl-5-hydroxy-6-methoxy-1,4-benzoquinol + S-Adenosyl-L-methionine => S-Adenosyl-L-homocysteine + proton + Ubiquinol-8  (cytosol)

10. 2-octaprenyl-6-hydroxyphenol methylase, EC 2.1.1.222, 2.1.1.64
   2-Octaprenyl-6-hydroxyphenol + S-Adenosyl-L-methionine => 2-Octaprenyl-6-methoxyphenol + S-Adenosyl-L-homocysteine + proton  (cytosol)
   Genes: 1182698.3.2905_11.peg or 1182698.3.2905_11.peg

11. 2-octaprenyl-6-methoxyphenol hydroxylase, EC 1.14.13.-
   2-Octaprenyl-6-methoxyphenol + O2 => 2-Octaprenyl-6-methoxy-1,4-benzoquinone + Water  (cytosol)
   Genes: 1182698.3.2206.peg

12. 2-octaprenyl-6-methoxyphenol hydroxylase (anaerobic), EC 1.14.13.-
   2-Octaprenyl-6-methoxyphenol + 2 ATP + 3 Water + Nicotinamide adenine dinucleotide => 2-Octaprenyl-6-methoxy-1,4-benzoquinol + 2 ADP + 3 proton + Nicotinamide adenine dinucleotide - reduced + 2 hydrogenphosphate  (cytosol)

13. 2-Octaprenyl-6-methoxy-benzoquinol methylase, EC 2.1.1.201
   2-Octaprenyl-6-methoxy-1,4-benzoquinol + S-Adenosyl-L-methionine => 2-Octaprenyl-3-methyl-6-methoxy- 1,4-benzoquinol + S-Adenosyl-L-homocysteine + proton  (cytosol)

14. 2-Octaprenyl-3-methyl-6-methoxy-1,4-benzoquinol hydroxylase (anaerobic), EC 1.14.13.-
   2-Octaprenyl-3-methyl-6-methoxy- 1,4-benzoquinol + 2 ATP + 3 Water + Nicotinamide adenine dinucleotide => 2-Octaprenyl-3-methyl-5-hydroxy-6-methoxy-1,4-benzoquinol + 2 ADP + 3 proton + Nicotinamide adenine dinucleotide - reduced + 2 hydrogenphosphate  (cytosol)

15. Chorismate pyruvate lyase, EC 4.1.3.40
   chorismate => 4-hydroxybenzoate + Pyruvate  (cytosol)
   Genes: 1182698.3.62_1.peg

16. Hydroxybenzoate octaprenyltransferase, EC 2.5.1.39
   4-hydroxybenzoate + all-trans-Octaprenyl diphosphate => 3-Octaprenyl-4-hydroxybenzoate + Diphosphate  (cytosol)
   Genes: 1182698.3.63_4.peg

17. Octaprenyl-hydroxybenzoate decarboxylase, EC 4.1.1.-
   3-Octaprenyl-4-hydroxybenzoate + proton => 2-Octaprenylphenol + Carbon dioxide  (cytosol)
   Genes: 1182698.3.1086_6.peg

18. R04987, EC 1.14.13.-
   2-Octaprenylphenol + proton + Nicotinamide adenine dinucleotide phosphate - reduced + O2 => 2-Octaprenyl-6-hydroxyphenol + Water + Nicotinamide adenine dinucleotide phosphate  (cytosol)
   Genes: 1182698.3.2207.peg

19. 2-Octaprenylphenol hydroxylase (anaerobic)
   2-Octaprenylphenol + 2 ATP + 3 Water + Nicotinamide adenine dinucleotide => 2-Octaprenyl-6-hydroxyphenol + 2 ADP + 3 proton + Nicotinamide adenine dinucleotide - reduced + 2 hydrogenphosphate  (cytosol)

20. 2 succinyl 6 hydroxy 2 4 cyclohexadiene 1 carboxylate synthase, EC 4.2.99.20, 2.2.1.9
   2-Oxoglutarate + proton + Isochorismate <=> 2-Succinyl-6-hydroxy-2,4-cyclohexadiene-1-carboxylate + Carbon dioxide + Pyruvate  (cytosol)

21. O-succinylbenzoate-CoA synthase, EC 4.2.1.-
   2-Succinyl-6-hydroxy-2,4-cyclohexadiene-1-carboxylate => Water + o-Succinylbenzoate  (cytosol)
   Genes: 1182698.3.2870.peg

22. o-succinylbenzoate-CoA ligase, EC 6.2.1.26
   ATP + Coenzyme A + o-Succinylbenzoate => AMP + Diphosphate + O-Succinylbenzoyl-CoA  (cytosol)
   Genes: 1182698.3.2871.peg

23. 1,4-dihydroxy-2-naphthoyl-CoA synthase
   proton + O-Succinylbenzoyl-CoA => 1,4-Dihydroxy-2-naphthoyl-CoA + Water  (cytosol)
   Genes: A1WI_RS10210 or (A1WI_RS22135 or WP_000102863.1)

24. 1,4-dihydroxy-2-naphthoyl-CoA hydrolase
   1,4-Dihydroxy-2-naphthoyl-CoA + Water => Coenzyme A + 1,4-Dihydroxy-2-naphthoate + proton  (cytosol)
   Genes: 1182698.3.3843.peg

25. naphthoate synthase, EC 4.1.3.36
   O-Succinylbenzoyl-CoA => Coenzyme A + 1,4-Dihydroxy-2-naphthoate  (cytosol)
   Genes: 1182698.3.2869.peg

26. isochorismate synthase, EC 5.4.99.6
   chorismate <=> Isochorismate  (cytosol)
   Genes: 1182698.3.2866.peg

27. 2-succinyl-5-enolpyruvyl-6-hydroxy-3-cyclohexene-1-carboxylic-acid synthase, EC 2.2.1.9
   2-Oxoglutarate + proton + Isochorismate => 2-Succinyl-5-enolpyruvyl-6-hydroxy-3-cyclohexene-1-carboxylate + Carbon dioxide  (cytosol)
   Genes: 1182698.3.2867.peg

28. 2-succinyl-6-hydroxy-2,4-cyclohexadiene-1-carboxylate synthase, EC 4.2.99.20
   2-Succinyl-5-enolpyruvyl-6-hydroxy-3-cyclohexene-1-carboxylate => 2-Succinyl-6-hydroxy-2,4-cyclohexadiene-1-carboxylate + Pyruvate  (cytosol)
   Genes: 1182698.3.2868.peg

Genes: 1182698.3.4536_16.peg, 1182698.3.2206.peg, 1182698.3.1094.peg, 1182698.3.62_1.peg, 1182698.3.950.peg, A1WI_RS10210, A1WI_RS22135, WP_000102863.1, 1182698.3.2905_11.peg, 1182698.3.63_4.peg, 1182698.3.2866.peg, 1182698.3.3843.peg, 1182698.3.2207.peg, 1182698.3.2869.peg, 1182698.3.1086_6.peg, 1182698.3.2867.peg, 1182698.3.2868.peg, 1182698.3.2871.peg, 1182698.3.2870.peg